One subsystem of CL_bin_1_pep (JianfengLiu1/Biohydrogen_GEMs_iMeta), a genome-scale metabolic model of an organism or community that the file does not name: 4 reactions and 5 genes.
The model file names no subsystems; reactions are grouped by the subsystem or pathway that their identifiers have in BiGG, VMH, KEGG or MetaCyc, so a group may be only a fragment of its pathway.

1. Malic enzyme (NADP), EC 1.1.1.40
   L-Malate + NADP+ => CO2 + NADPH + Pyruvate  (cytosol)
   Genes: CL_bin_1_GM001776

2. Inorganic diphosphatase, EC 3.6.1.1
   H2O + Diphosphate => H+ + 2 Phosphate  (cytosol)
   Genes: CL_bin_1_GM000292 or CL_bin_1_GM001437 or CL_bin_1_GM001563

3. Inorganic triphosphatase, EC 3.6.1.25
   H2O + Inorganic triphosphate => H+ + Phosphate + Diphosphate  (cytosol)
   Genes: CL_bin_1_GM001563

4. Phosphoenolpyruvate carboxykinase, EC 4.1.1.49
   ATP + Oxaloacetate => ADP + CO2 + Phosphoenolpyruvate  (cytosol)
   Genes: CL_bin_1_GM000994

Genes: CL_bin_1_GM001776, CL_bin_1_GM000292, CL_bin_1_GM001437, CL_bin_1_GM001563, CL_bin_1_GM000994

Subsystem: Anaplerotic Reactions